AGORA2 Escherichia coli O55 H7 str 3256 97: genome-scale metabolic model of Escherichia coli O55 H7 str 3256 97 (version 2.01)
AGORA2 reconstructs the metabolism of human-associated microbes: drafts from KBase/ModelSEED refined with the DEMETER pipeline (Heinken et al. 2023, PMID 36658342).

The model has 3148 reactions, 2581 metabolites and 894 genes. Metabolites by compartment: cytosol 1485, extracellular space 548, periplasm 548.

Subsystems (reactions, genes):
- Transport, periplasmatic: 1131, 0
- Exchange/demand reaction: 570, 102
- Glycerophospholipid metabolism: 190, 29
- Drug metabolism: 184, 3
- Fatty acid synthesis: 126, 10
- Nucleotide interconversion: 77, 46
- Cell wall biosynthesis: 36, 21
- Reactions with no subsystem: 36, 14
- Arginine and proline metabolism: 35, 29
- Glycolysis/gluconeogenesis: 33, 42
- Lipopolysaccharide biosynthesis: 30, 21
- Valine, leucine, and isoleucine metabolism: 29, 28
- Ubiquinone and other terpenoid-quinone biosynthesis: 27, 17
- Phenylalanine metabolism: 25, 25
- Pentose phosphate pathway: 25, 23
- Pyruvate metabolism: 24, 36
- Folate metabolism: 24, 19
- Citric acid cycle: 23, 31
- Pyrimidine synthesis: 23, 17
- Methionine and cysteine metabolism: 20, 21
- Vitamin B12 metabolism: 20, 13
- Starch and sucrose metabolism: 20, 14
- Glycine, serine, alanine, and threonine metabolism: 19, 23
- Fructose and mannose metabolism: 19, 23
- Peptide metabolism: 18, 8
- NAD metabolism: 18, 16
- Biotin metabolism: 17, 9
- Glyoxylate and dicarboxylate metabolism: 17, 24
- Pentose and glucuronate interconversions: 16, 16
- Terpenoid backbone biosynthesis: 16, 9
- Lysine metabolism: 15, 11
- Vitamin B6 metabolism: 14, 15
- Thiamine metabolism: 14, 14
- Vitamin B2 metabolism: 14, 13
- Purine catabolism: 13, 14
- Aminosugar metabolism: 13, 13
- Purine synthesis: 13, 11
- Histidine metabolism: 13, 10
- CoA synthesis: 12, 11
- Pyrimidine catabolism: 12, 7
- Propanoate metabolism: 11, 14
- Tryptophan metabolism: 11, 12
- Glutamate metabolism: 10, 16
- Fatty acid oxidation: 10, 10
- Alanine and aspartate metabolism: 10, 13
- Heme synthesis: 9, 8
- Butanoate metabolism: 8, 7
- Glutathione metabolism: 8, 13
- Galactose metabolism: 8, 9
- Urea cycle: 7, 10
- Sulfur metabolism: 7, 9
- Ascorbate and aldarate metabolism: 6, 4
- Nitrogen metabolism: 6, 3
- Tyrosine metabolism: 5, 7
- Unassigned: 5, 3
- Nucleotide salvage pathway: 4, 4
- Others: 4, 4
- Cholesterol metabolism: 4, 3
- Bile acid metabolism: 3, 0
- Tetrahydrobiopterin metabolism: 3, 2
- Plant polysaccharide degradation: 3, 1
- Inositol phosphate metabolism: 3, 1
- ROS detoxification: 3, 7
- Aminobenzoate degradation: 2, 2
- Beta-alanine metabolism: 2, 2
- Biosynthesis of siderophore group nonribosomal peptides: 2, 2
- Nucleotide sugar metabolism: 2, 2
- tRNA Charging: 2, 2
- Carbon fixation pathways in prokaryotes: 1, 2
- Benzoate degradation: 1, 0
- Heparan sulfate degradation: 1, 1
- Miscellaneous: 1, 2
- Squalene and cholesterol synthesis: 1, 1
- Oxidative phosphorylation: 1, 1
- Lipoate metabolism: 1, 2
- Selenoamino acid metabolism: 1, 1
- Naphthalene degradation: 1, 1